A KEGG organism pathway
Organism: Brucella suis bv. 1 (Prokaryotes > Bacteria > Alphaproteobacteria > Brucella)
Genes are placed on KEGG's reference pathway by orthology. The organism may not use every step.

Genes
  mfd (BSS2_II0551): mfd [K03723; EC 5.6.2.4]
  uvrA (BSS2_I1073): uvrA [K03701]
  uvrB (BSS2_I1470): uvrB [K03702]
  uvrC (BSS2_I0681): uvrC [K03703]
  BSS2_I1373: DNA helicase II [K03657; EC 5.6.2.4]
  polA (BSS2_I0121): DNA polymerase I [K02335; EC 2.7.7.7]
  ligA (BSS2_I1380): DNA ligase, NAD-dependent [K01972; EC 6.5.1.2]

Name of this pathway: Nucleotide excision repair - Brucella suis bv. 1
KEGG pathway bsf03420
Class: Genetic Information Processing > Replication and repair
